One subsystem of 698950.3 (emmamglass/Gardnerella_Pangenome), a genome-scale metabolic model of Gardnerella vaginalis 284V: 4 reactions and 1 gene.
The model file names no subsystems; reactions are grouped by the subsystem or pathway that their identifiers have in BiGG, VMH, KEGG or MetaCyc, so a group may be only a fragment of its pathway.
Gene identifiers with a prefix, such as gvg:HMPREF0421_20796, appear to be sequence matches in KEGG and can belong to other species.

1. 1D-myo-Inositol 4-phosphate phosphohydrolase, EC 3.1.3.25
   Inositol 4-phosphate + H2O => Phosphate + L-Inositol  (cytosol)
   Genes: gvg:HMPREF0421_20796

2. CDPdiacylglycerol:myo-inositol 3-phosphatidyltransferase, EC 2.7.8.11
   L-Inositol + CDP-diacylglycerol <=> 1-Phosphatidyl-myo-inositol + CMP + H+  (cytosol)

3. 1-Phosphatidyl-D-myo-inositol inositolphosphohydrolase, EC 3.1.4.3, 4.6.1.13
   1-Phosphatidyl-myo-inositol + H2O <=> H+ + Inositol 1-phosphate + 1,2-Diacyl-sn-glycerol  (cytosol)

4. 1D-myo-Inositol 1-phosphate phosphohydrolase, EC 3.1.3.25
   Inositol 1-phosphate + H2O => L-Inositol + Phosphate  (cytosol)
   Genes: gvg:HMPREF0421_20796

Subsystem: Inositol phosphate metabolism